1217716.3 (emmamglass/ProbioticsAndWomensHealth): Valine, leucine and isoleucine degradation
Organism: Acinetobacter ursingii NIPH 706
11 reactions and 26 genes.
The model file names no subsystems; reactions are grouped by the subsystem or pathway that their identifiers have in BiGG, VMH, KEGG or MetaCyc, so a group may be only a fragment of its pathway.
Identifiers like aug:URS_3214 are KEGG genes, often of other species, which seem to stand in for this genome's matching genes.

1. Isovaleryl-Coa Dehydrogenase, EC 1.3.8.4, 1.3.99.10, 1.3.99.3
   Isovaleryl-CoA + FAD <-> FADH2 + Dimethylacryloyl-CoA  (cytosol)
   Genes: aug:URS_3214 or ret:RHE_CH00557 or aug:URS_2806 or aug:URS_0072 or ncy:NOCYR_3731 or bfd:NCTC4823_03709 or pbf:CFX0092_A0395 or fre:Franean1_4497 or aug:URS_2933 or flh:EJ997_05905 or aug:URS_0096 or bme:BMEII0495

2. Enoyl-Coa Hydratase, 3-Hydroxyisovaleryl-Coa Forming, EC 4.2.1.17
   H2O + Dimethylacryloyl-CoA <-> 3-Hydroxyisovaleryl-CoA  (cytosol)
   Genes: aug:URS_2728 or cfh:C1707_22420 or dex:HWD60_13890 or aug:URS_0486 or aug:URS_1387

3. (2S,3S)-3-hydroxy-2-methylbutanoyl-CoA:NAD+ oxidoreductase, EC 1.1.1.178, 1.1.1.35
   2-methyl-3-hydroxy-butyryl-CoA + NAD <-> NADH + H+ + 2-Methylacetoacetyl-CoA  (cytosol)
   Genes: vpn:A21D_02478 or aug:URS_0486 or aug:URS_1387

4. Acetyl-Coa C-Acyltransferase, EC 2.3.1.16, 2.3.1.9
   2-Methylacetoacetyl-CoA + CoA <-> Propionyl-CoA + Acetyl-CoA  (cytosol)
   Genes: aug:URS_2749 or ahl:AHTJS_14955

5. (S)-3-Hydroxyisobutyryl-CoA hydro-lyase, EC 4.2.1.17
   Methacrylyl-CoA + H2O <-> (S)-3-Hydroxyisobutyryl-CoA  (cytosol)
   Genes: aug:URS_2728 or cfh:C1707_22420 or dex:HWD60_13890 or aug:URS_0486 or aug:URS_1387

6. Unsaturated Acyl-Coa Hydratase, EC 4.2.1.17
   2-methyl-3-hydroxy-butyryl-CoA <-> Tiglyl-CoA + H2O  (cytosol)
   Genes: aug:URS_2728 or cfh:C1707_22420 or dex:HWD60_13890 or aug:URS_0486 or aug:URS_1387

7. 3-Hydroxy-2-methylpropanoate:NAD+ oxidoreductase, EC 1.1.1.31, 1.1.1.35
   (2R)-3-hydroxy-2-methylpropanoate + NAD <-> (2S)-2-methyl-3-oxopropanoate + NADH + H+  (cytosol)
   Genes: aug:URS_2982 or aug:URS_1583 or aug:URS_0486 or aug:URS_1387 or aug:URS_1161

8. Valine Transaminase, EC 2.6.1.42, 2.6.1.6
   2-Oxoglutarate + L-Valine <-> L-Glutamate + 3-Methyl-2-oxobutanoate  (cytosol)
   Genes: aug:URS_0308

9. Isoleucine Transaminase, EC 2.6.1.42
   L-Isoleucine + 2-Oxoglutarate <-> 3MOP + L-Glutamate  (cytosol)
   Genes: aug:URS_0308

10. BRANCHED-CHAINAMINOTRANSFERLEU-RXN, EC 2.6.1.42, 2.6.1.6, 2.6.1.67
   L-Leucine + 2-Oxoglutarate <-> 4MOP + L-Glutamate  (cytosol)
   Genes: aug:URS_0308

11. (S)-Methylmalonate semialdehyde:NAD+ oxidoreductase, EC 1.2.1.3
   3-Oxo-2-methylpropanoate + H2O + NAD <-> Methylmalonate + NADH + 2 H+  (cytosol)
   Genes: bxe:Bxe_A0172 or sld:T261_0279